One subsystem of KBase model GCF_000191045.1, a genome-scale metabolic model of Desulfurobacterium thermolithotrophum DSM 11699: 12 reactions and 7 genes.
The model file names no subsystems; reactions are grouped by the subsystem or pathway that their identifiers have in BiGG, VMH, KEGG or MetaCyc, so a group may be only a fragment of its pathway.

reaction | equation | compartment | EC | gene rule | PMID
dimethyallyl diphosphate:NADP+ oxidoreductase | NADPH + H+ + 1-Hydroxy-2-methyl-2-butenyl 4-diphosphate => H2O + NADP + DMAPP | cytosol | 1.17.1.2 | DESTER_RS00160 | -
Dimethylallyl-diphosphate:isopentenyl-diphosphate | Isopentenyldiphosphate + DMAPP => PPi + H+ + Geranyldiphosphate | cytosol | 2.5.1.1 | DESTER_RS00030 | -
Geranyl-diphosphate:isopentenyl-diphosphate geranyltrans-transferase | Isopentenyldiphosphate + Geranyldiphosphate => PPi + H+ + Farnesyldiphosphate | cytosol | 2.5.1.10 | DESTER_RS00030 | -
Undecaprenyl diphosphate synthase | 8 Isopentenyldiphosphate + Farnesyldiphosphate <=> 8 PPi + 8 H+ + Bactoprenyl diphosphate | cytosol | 2.5.1.31 | DESTER_RS04570 | -
(2E,6E)-farnesyl-diphosphate:isopentenyl-diphosphate farnesyltranstransferase (adding 3 isopentenyl units) | 3 Isopentenyldiphosphate + Farnesyldiphosphate => 3 PPi + 3 H+ + all-trans-Hexaprenyl diphosphate | cytosol | 2.5.1.83 | - | -
1-Deoxy-D-xylulose-5-phosphate isomeroreductase | NADP + 2-C-methyl-D-erythritol4-phosphate <=> NADPH + H+ + 1-deoxy-D-xylulose5-phosphate | cytosol | 1.1.1.267 | DESTER_RS01525 | -
1-hydroxy-2-methyl-2-(E)-butenyl 4-diphosphate reductase (dmpp) | NADH + H+ + 1-Hydroxy-2-methyl-2-butenyl 4-diphosphate => H2O + NAD + DMAPP | cytosol | 1.17.1.2 | DESTER_RS00160 | -
isopentenyl-diphosphate:NAD+ oxidoreductase | NADH + H+ + 1-Hydroxy-2-methyl-2-butenyl 4-diphosphate => H2O + NAD + Isopentenyldiphosphate | cytosol | 1.17.1.2 | DESTER_RS00160 | -
CTP: 2-C-Methyl-D-erythritol 4-phosphate cytidylyltransferase | CTP + 2-C-methyl-D-erythritol4-phosphate <=> PPi + 4--cytidine5-diphospho-2-C-methyl-D-erythritol | cytosol | 2.7.7.60 | DESTER_RS03615 | -
ATP:4-(Cytidine 5'-diphospho)-2-C-methyl-D-erythritol 2-phosphotransferase | ATP + 4--cytidine5-diphospho-2-C-methyl-D-erythritol <=> ADP + H+ + 2-phospho-4--cytidine5-diphospho-2-C-methyl-D-erythritol | cytosol | 2.7.1.148 | DESTER_RS07370 | -
2-Phospho-4-(cytidine 5'-diphospho)-2-C-methyl-D-erythritol CMP-lyase (cyclizing) | 2-phospho-4--cytidine5-diphospho-2-C-methyl-D-erythritol <=> CMP + 2-C-methyl-D-erythritol2-4-cyclodiphosphate | cytosol | 4.6.1.12 | DESTER_RS02930 | -
isopentenyl-diphosphate:NAD(P)+ oxidoreductase | NADPH + H+ + 1-Hydroxy-2-methyl-2-butenyl 4-diphosphate => H2O + NADP + Isopentenyldiphosphate | cytosol | 1.17.1.2 | DESTER_RS00160 | -

Subsystem: Terpenoid backbone biosynthesis